# Nucleotide excision repair - Anaplasma phagocytophilum Dog2
KEGG pathway apd03420
Organism: Anaplasma phagocytophilum Dog2 (Prokaryotes > Bacteria > Alphaproteobacteria > Anaplasma)
Projected from a reference pathway through KEGG orthologs, so not all of it need apply to this organism.
Class: Genetic Information Processing > Replication and repair

Nucleotide excision repair (NER) is a mechanism to recognize and repair bulky DNA damage caused by compounds, environmental carcinogens, and exposure to UV-light. In humans hereditary defects in the NER pathway are linked to at least three diseases: xeroderma pigmentosum (XP), Cockayne syndrome (CS), and trichothiodystrophy (TTD). The repair of damaged DNA involves at least 30 polypeptides within two different sub-pathways of NER known as transcription-coupled repair (TCR-NER) and global genome repair (GGR-NER). TCR refers to the expedited repair of lesions located in the actively transcribed strand of genes by RNA polymerase II (RNAP II). In GGR-NER the first step of damage recognition involves XPC-hHR23B complex together with XPE complex (in prokaryotes, uvrAB complex). The following steps of GGR-NER and TCR-NER are similar.

Genes:
* YYY_00540: transcription-repair coupling factor [K03723; EC 5.6.2.4]
* YYY_02605: excinuclease ABC subunit A [K03701]
* YYY_06400: excinuclease ABC subunit B [K03702]
* YYY_04065: excinuclease ABC subunit C [K03703]
* YYY_04135: DNA helicase II [K03657; EC 5.6.2.4]
* YYY_00685: DNA ligase [K01972; EC 6.5.1.2]
